155 (SBRG/bigg_models): Folate Metabolism
Organism: Escherichia coli str. K-12 substr. MG1655
9 reactions and 10 genes.

1. Glycolaldehyde dehydrogenase (GCALDD), EC 1.2.1.21
   NAD+ + Glycolaldehyde + H2O → Glycolate + NADH + 2 H+  (cytosol)
   Genes: aldA

2. Aminomethyltransferase (FOMETRi), EC 2.1.2.10
   5-Formyltetrahydrofolate + H+ → H2O + 5,10-Methenyltetrahydrofolate  (cytosol)
   Genes: fau

3. Methenyltetrahydrofolate cyclohydrolase (MTHFC), EC 1.5.1.15, 3.5.4.9
   H2O + 5,10-Methenyltetrahydrofolate ⇌ 10-Formyltetrahydrofolate + H+  (cytosol)
   Genes: folD

4. Formyltetrahydrofolate deformylase (FTHFD), EC 3.5.1.10
   10-Formyltetrahydrofolate + H2O → H+ + Formate + 5,6,7,8-Tetrahydrofolate  (cytosol)
   Genes: purU

5. Formate-tetrahydrofolate ligase (FTHFLi), EC 6.3.4.3
   Formate + ATP + 5,6,7,8-Tetrahydrofolate → ADP + 10-Formyltetrahydrofolate + Phosphate  (cytosol)

6. Glycine Cleavage System (GLYCL), EC 1.4.4.2, 1.8.1.4, 2.1.2.10
   Glycine + NAD+ + 5,6,7,8-Tetrahydrofolate → Ammonium + 5,10-Methylenetetrahydrofolate + CO2 + NADH  (cytosol)
   Genes: gcvH and gcvP and gcvT and lpd

7. Methylenetetrahydrofolate dehydrogenase (NADP) (MTHFD), EC 1.5.1.5
   NADP+ + 5,10-Methylenetetrahydrofolate ⇌ NADPH + 5,10-Methenyltetrahydrofolate  (cytosol)
   Genes: folD

8. Tetrahydrofolate aminomethyltransferase (THFAT), EC 2.1.2.10
   5,10-Methenyltetrahydrofolate + H2O → H+ + 5-Formyltetrahydrofolate  (cytosol)
   Genes: glyA

9. 5,10-methylenetetrahydrofolate reductase (NADH) (MTHFR2), EC 1.5.1.20
   5,10-Methylenetetrahydrofolate + 2 H+ + NADH → 5-Methyltetrahydrofolate + NAD+  (cytosol)
   Genes: metF